SRR9220579.asm1 (Gibbons-Lab/2021_microbiome_course_data): Reactions with no subsystem
Organism: an organism or community that the file does not name
57 reactions and 49 genes.

1. Aryl alcohol dehydrogenase
   NADH + Phenylacetaldehyde ⇌ NAD+ + Phenylethyl alcohol  (cytosol)
   Genes: k141_111_12

2. Acyl-CoA dehydrogenase (decanoyl-CoA), EC 1.3.99.3
   Decanoyl-CoA (n-C10:0CoA) + NAD+ → Trans-Dec-2-enoyl-CoA + H+ + NADH  (cytosol)
   Genes: k141_1710_13

3. Acyl-CoA dehydrogenase (dodecanoyl-CoA)
   Dodecanoyl-CoA (n-C12:0CoA) + NAD+ → Trans-Dodec-2-enoyl-CoA + H+ + NADH  (cytosol)
   Genes: k141_1710_13

4. Aconitase I
   Citrate ⇌ Cis-Aconitate + H2O  (cytosol)
   Genes: k141_917_20

5. Aconitase II
   Cis-Aconitate + H2O ⇌ Isocitrate  (cytosol)
   Genes: k141_917_20

6. Phosphoadenylyl selenate reductase  thioredoxin
   3'-Phosphoadenylylselenate + Reduced thioredoxin → 2 H+ + Adenosine 3',5'-bisphosphate + Selenite + Oxidized thioredoxin  (cytosol)
   Genes: k141_1674_16 or k141_1777_63 or k141_548_16

7. Phosphoribosylaminoimidazole carboxylase
   5-amino-1-(5-phospho-D-ribosyl)imidazole + ATP + CO2 + H2O → 5-Carboxyamino-1-(5-phospho-D-ribosyl)imidazole + ADP + 2 H+ + Phosphate  (cytosol)
   Genes: k141_326_11

8. Phosphoribosylaminoimidazole carboxymutase
   5-Carboxyamino-1-(5-phospho-D-ribosyl)imidazole → 5-amino-1-(5-phospho-D-ribosyl)imidazole-4-carboxylate  (cytosol)
   Genes: k141_326_10

9. Anthranilate synthase (NH3)
   Chorismate + Ammonia → Anthranilate + H2O + Pyruvate  (cytosol)
   Genes: k141_138_52 and k141_697_18

10. Pyruvate acetaldehydetransferase (decarboxylating)
   2 H+ + Pyruvate + Thiamine diphosphate → 2-(alpha-Hydroxyethyl)thiamine diphosphate + CO2  (cytosol)
   Genes: k141_1061_1 and k141_1715_33 and k141_1715_34

11. 2-aceto-2-hydroxybutanoate synthase
   2-(alpha-Hydroxyethyl)thiamine diphosphate + 2-Oxobutanoate → (S)-2-Aceto-2-hydroxybutanoate + H+ + Thiamine diphosphate  (cytosol)
   Genes: k141_1061_1 and k141_1715_33 and k141_1715_34

12. PDC
   2-(alpha-Hydroxyethyl)thiamine diphosphate ⇌ Acetaldehyde + Thiamine diphosphate  (cytosol)

13. Biomass reaction
   0.000223 10-Formyltetrahydrofolate + 0.513689 L-Alanine + 0.000223 S-Adenosyl-L-methionine + 0.295792 L-Arginine + 0.241055 L-Asparagine + 0.241055 L-Aspartate + 54.1248 ATP + 0.005205 Calcium + 0.005205 Chloride + 0.000576 CoA + 0.0001 Co2+ + 0.133508 CTP + 0.000709 Copper + 0.09158 L-Cysteine + 0.026166 DATP + 0.027017 DCTP + 0.027017 DGTP + 0.026166 DTTP + 0.000223 FAD + 0.006715 Fe2+ + 0.007808 Iron (Fe3+) + 0.26316 L-Glutamine + 0.26316 L-Glutamate + 0.612638 Glycine + 0.215096 GTP + 48.6015 H2O + 0.094738 L-Histidine + 0.290529 L-Isoleucine + 0.195193 Potassium + 0.450531 L-Leucine + 0.343161 L-Lysine + 0.153686 L-Methionine + 0.008675 Magnesium + 0.000223 5,10-Methylenetetrahydrofolate + 0.000691 Manganese + 0.0001 Menaquinol 8 + 0.001831 NAD+ + 0.000447 NADP+ + 0.185265 L-Phenylalanine + 0.221055 L-Proline + 0.000223 Pyridoxal 5'-phosphate + 0.000223 Riboflavin C17H20N4O6 + 0.215792 L-Serine + 0.004338 Sulfate + 0.000223 5,6,7,8-Tetrahydrofolate + 0.000223 Thiamine diphosphate + 0.253687 L-Threonine + 0.056843 L-Tryptophan + 0.137896 L-Tyrosine + 0.1 Undecaprenyl-diphospho-N-acetylmuramoyl-(N-acetylglucosamine)-L-ala-D-glu-meso-2,6-diaminopimeloyl-D-ala-D-ala + 0.144104 UTP + 0.423162 L-Valine + 0.000341 Zinc → 53.95 ADP + 53.95 H+ + 53.9457 Phosphate + 0.773903 Diphosphate  (cytosol)

14. Acetolactate synthase
   2-(alpha-Hydroxyethyl)thiamine diphosphate + Pyruvate → (S)-2-Acetolactate + H+ + Thiamine diphosphate  (cytosol)
   Genes: k141_1061_1 and k141_1715_33 and k141_1715_34

15. L-alanine dehydrogenase
   2 H+ + NADH + Ammonia + Pyruvate → L-Alanine + H2O + NAD+  (cytosol)
   Genes: k141_883_16

16. L-asparaginase
   L-Asparagine + H2O → L-Aspartate + H+ + Ammonia  (cytosol)
   Genes: k141_183_2

17. L-aspartate oxidase (deaminating; oxaloacetate)
   L-Aspartate + H2O + O2 → Hydrogen peroxide + H+ + Ammonia + Oxaloacetate  (cytosol)
   Genes: k141_1777_55

18. Catalase  periplasm
   2 Hydrogen peroxide → 2 H2O + O2  (periplasm)
   Genes: k141_697_97

19. Carbamate kinase
   ATP + CO2 + Ammonia → ADP + Carbamoyl phosphate + H+  (cytosol)
   Genes: k141_326_12

20. CTP synthase (NH3)
   ATP + Ammonia + UTP → ADP + CTP + H+ + Phosphate  (cytosol)
   Genes: k141_1584_97

21. Cyanate aminohydrolase
   Cyanate + 2 H+ + Bicarbonate → 2 CO2 + Ammonia  (cytosol)

22. Dihydromonapterin reductase
   Dihydromonapterin + H+ + NADH → NAD+ + Tetrahydromonapterin  (cytosol)
   Genes: k141_1187_4

23. Diaminohydroxyphosphoribosylaminopyrimidine deaminase
   2 5 Diamino 6 hydroxy 4 5 phosphoribosylamino pyrimidine + H2O → 5-Amino-6-(5'-phosphoribosylamino)uracil + Ammonia  (cytosol)
   Genes: k141_784_33

24. FGFT
   N2-Formyl-N1-(5-phospho-D-ribosyl)glycinamide + 2 H+ + 5,6,7,8-Tetrahydrofolate → N1-(5-Phospho-D-ribosyl)glycinamide + H2O + 5,10-Methenyltetrahydrofolate  (cytosol)
   Genes: k141_1552_21 or k141_394_10

25. Flavodoxin reductase (NADPH), EC 1.19.1.1
   Flavodoxin (oxidized) - obsolete + H+ + NADPH → Flavodoxin (reduced) - obsolete + NADP+  (cytosol)
   Genes: (k141_100_26 and k141_1830_24) or (k141_100_26 and k141_333_16)

26. Carboxylic acid dissociation
   H+ + Bicarbonate ⇌ Carbonic acid  (cytosol)
   Genes: none (spontaneous)

27. Histidinol dehydrogenase
   L-Histidinol + NAD+ → 2 H+ + L-Histidinal + NADH  (cytosol)
   Genes: k141_125_70

28. Histidinal dehydrogenase
   H2O + L-Histidinal + NAD+ → H+ + L-Histidine + NADH  (cytosol)
   Genes: k141_125_70

29. Hydroxymethylbilane synthase
   H2O + 4 Porphobilinogen → 4 H+ + Hydroxymethylbilane + 4 Ammonia  (cytosol)
   Genes: k141_548_38

30. 2--hydroxyphenylacetate hydroxylase
   2-Hydroxyphenylacetate + H+ + NADH + O2 → H2O + Homogentisate + NAD+  (cytosol)

31. Malolactic enzyme
   H+ + L-Malate → CO2 + L-Lactate  (cytosol)
   Genes: k141_111_11

32. 2C-methyl-D-erythritol 2,4 cyclodiphosphate dehydratase (FRDX)
   2-C-methyl-D-erythritol 2,4-cyclodiphosphate + 2 Reduced ferredoxin + H+ → 2 Oxidized ferredoxin + 1-hydroxy-2-methyl-2-(E)-butenyl 4-diphosphate + H2O  (cytosol)
   Genes: k141_1141_11

33. NADH peroxidase, EC 1.11.1.1
   Hydrogen peroxide + H+ + NADH → 2 H2O + NAD+  (cytosol)
   Genes: k141_731_51 or (k141_1700_21 and k141_1700_22)

34. NADH oxidase, EC 1.6.3.1, 1.6.3.3
   H+ + NADH + O2 → Hydrogen peroxide + NAD+  (cytosol)
   Genes: k141_1700_21 or k141_530_2 or k141_731_51

35. Phosphonate hydrogenase (periplasm)
   H2O + Phosphonate → Hydrogen + Phosphate  (periplasm)
   Genes: k141_919_36

36. Prenyl transferase
   Farnesyl diphosphate + 4 Isopentenyl diphosphate → All-trans-Heptaprenyl diphosphate + 4 Diphosphate  (cytosol)
   Genes: k141_882_35

37. L-threonine deaminase
   L-Threonine → 2-Oxobutanoate + H+ + Ammonia  (cytosol)
   Genes: k141_548_8

38. Thymidine kinase GTPThymidine
   GTP + Thymidine → DTMP + GDP + H+  (cytosol)
   Genes: k141_228_1

39. Tryptophan synthase
   C'-(3-Indolyl)-glycerol 3-phosphate → Glyceraldehyde 3-phosphate + Indole  (cytosol)
   Genes: k141_252_3 and k141_252_4

40. Tryptophan synthase
   Indole + L-Serine ⇌ H2O + L-Tryptophan  (cytosol)
   Genes: k141_252_3 and k141_252_4

41. Aromatic amino acid aminotransferase phenylalanine
   Indolepyruvate + L-Phenylalanine ⇌ Phenylpyruvate + L-Tryptophan  (cytosol)
   Genes: k141_1700_27

42. Aromatic amino acid aminotransferase phenylalanine
   4-Methyl-2-oxopentanoate + L-Phenylalanine ⇌ L-Leucine + Phenylpyruvate  (cytosol)
   Genes: k141_1700_27

43. Aromatic amino acid aminotransferase tryptophan
   4-Methyl-2-oxopentanoate + L-Tryptophan ⇌ Indolepyruvate + L-Leucine  (cytosol)
   Genes: k141_1700_27

44. Aromatic amino acid aminotransferase tryptophan
   (S)-3-Methyl-2-oxopentanoate + L-Tryptophan ⇌ L-Isoleucine + Indolepyruvate  (cytosol)
   Genes: k141_1700_27

45. Aromatic amino acid aminotransferase phenylalanine
   (S)-3-Methyl-2-oxopentanoate + L-Phenylalanine ⇌ L-Isoleucine + Phenylpyruvate  (cytosol)
   Genes: k141_1700_27

46. Aromatic amino acid aminotransferase tyrosine
   (S)-3-Methyl-2-oxopentanoate + L-Tyrosine ⇌ 3-(4-Hydroxyphenyl)pyruvate + L-Isoleucine  (cytosol)
   Genes: k141_1700_27

47. Aromatic amino acid aminotransferase tyrosine
   4-Methyl-2-oxopentanoate + L-Tyrosine ⇌ 3-(4-Hydroxyphenyl)pyruvate + L-Leucine  (cytosol)
   Genes: k141_1700_27

48. Aromatic amino acid aminotransferase tyrosine
   Phenylpyruvate + L-Tyrosine ⇌ 3-(4-Hydroxyphenyl)pyruvate + L-Phenylalanine  (cytosol)
   Genes: k141_1700_27

49. Aromatic amino acid aminotransferase tyrosine
   Indolepyruvate + L-Tyrosine ⇌ 3-(4-Hydroxyphenyl)pyruvate + L-Tryptophan  (cytosol)
   Genes: k141_1700_27

50. L-phenylalanine oxidoreductase (decarboxylating)
   O2 + L-Phenylalanine → CO2 + H2O + 2 Phenylacetamide  (cytosol)

51. Phosphoadenylyl selenate reductase  glutaredoxin
   3'-Phosphoadenylylselenate + Glutaredoxin (reduced) → Glutaredoxin (oxidized) + 2 H+ + Adenosine 3',5'-bisphosphate + Selenite  (cytosol)
   Genes: k141_1292_53

52. Glutaredoxin reductase, EC 1.8.4.2
   Glutaredoxin (oxidized) + 2 Reduced glutathione → Glutaredoxin (reduced) + Oxidized glutathione  (cytosol)
   Genes: k141_1292_53 or k141_234_40 or k141_335_33 or k141_918_28

53. Glutamine synthetase
   ATP + L-Glutamate + Ammonia → ADP + L-Glutamine + Phosphate  (cytosol)
   Genes: k141_1551_29

54. Glutaminase
   L-Glutamine + H2O → L-Glutamate + H+ + Ammonia  (cytosol)
   Genes: k141_1623_6

55. Glutamyl tRNA synthetase
   ATP + L-Glutamate + TRNA (Glu) → AMP + L-Glutamyl-tRNA(Glu) + Diphosphate  (cytosol)
   Genes: k141_21_1

56. Glycine oxidoreductase (NADH)
   Glyoxylate + 2 H+ + NADH + Ammonia → Glycine + H2O + NAD+  (cytosol)
   Genes: k141_883_16

57. Glycine oxidase
   Glycine + H2O + O2 → Glyoxylate + Hydrogen peroxide + H+ + Ammonia  (cytosol)
   Genes: k141_703_11